Murein Recycling in Pseudomonas otitidis DSM 17224
Subsystem of EMBL GEMs Pseudomonas otitidis DSM 17224, a genome-scale metabolic model of Pseudomonas otitidis DSM 17224. It holds 25 reactions and 21 genes.
The model file names no subsystems; reactions are grouped by the subsystem or pathway that their identifiers have in BiGG, VMH, KEGG or MetaCyc, so a group may be only a fragment of its pathway.

- H2O + Two disacharide linked murein units, tripeptide crosslinked tetrapeptide (A2pm->D-ala) (middle of chain) → Two linked disacharide tetrapeptide and tripeptide murein units (uncrosslinked, middle of chain) in the periplasm. Murein D,D-endopeptidase (murein3px4p) (periplasm), encoded by WP_074969251.1 or WP_074971533.1.
- Two linked disacharide tetrapeptide and tripeptide murein units (uncrosslinked, middle of chain) → N-Acetyl-D-glucosamine(anhydrous)N-Acetylmuramyl-tripeptide + N-Acetyl-D-glucosamine(anhydrous)N-Acetylmuramyl-tetrapeptide in the periplasm. Murein lytic transglycosylase (murein4p3p) (periplasm), encoded by mltF or mltB or WP_074967948.1 or PotMrB4_RS18490 or WP_074968593.1 or WP_083422322.1 or WP_083422503.1.
- N-Acetyl-D-glucosamine(anhydrous)N-Acetylmuramyl-tripeptide + H2O → L-alanine-D-glutamate-meso-2,6-diaminoheptanedioate + N-Acetyl-D-glucosamine(anhydrous)N-Acetylmuramic acid in the periplasm. N-Acetyl-D-glucosamine(anhydrous)N-Acetylmuramyl-tripeptide amidase (periplasm), encoded by WP_074970535.1.
- N-Acetyl-D-glucosamine(anhydrous)N-Acetylmuramic acid [periplasm] + H+ [periplasm] → N-Acetyl-D-glucosamine(anhydrous)N-Acetylmuramic acid [cytosol] + H+ [cytosol]. GlcNAc-anhMurNAc transport in via proton symport (periplasm), encoded by WP_074971584.1.
- N-Acetyl-D-glucosamine(anhydrous)N-Acetylmuramic acid + H2O → N-Acetyl-D-glucosamine + 1,6-anhydrous-N-Acetylmuramate in the cytosol. N-Acetyl-D-glucosamine(anhydrous)N-Acetylmuramyl beta -1,4-N-acetylglucosaminidase, encoded by WP_074968611.1.
- N-Acetyl-D-glucosamine + ATP → N-Acetyl-D-glucosamine 6-phosphate + ADP + H+ in the cytosol. N-acetylglucosamine kinase (EC 2.7.1.59), no gene assigned.
- 1,6-anhydrous-N-Acetylmuramate + ATP + H2O → N-acetylmuramate 6-phosphate + ADP + H+ in the cytosol. 1,6-anhydrous-N-Acetylmuramate kinase, encoded by WP_074967520.1.
- N-Acetyl-D-glucosamine(anhydrous)N-Acetylmuramyl-tripeptide [periplasm] + H+ [periplasm] → N-Acetyl-D-glucosamine(anhydrous)N-Acetylmuramyl-tripeptide [cytosol] + H+ [cytosol]. GlcNAc-anhMurNAc tripeptide transport in via proton symport (periplasm), encoded by WP_074971584.1.
- N-Acetyl-D-glucosamine(anhydrous)N-Acetylmuramyl-tripeptide + H2O → L-alanine-D-glutamate-meso-2,6-diaminoheptanedioate + N-Acetyl-D-glucosamine(anhydrous)N-Acetylmuramic acid in the cytosol. N-Acetyl-D-glucosamine(anhydrous)N-Acetylmuramyl-tripeptide amidase, encoded by ampD.
- L-alanine-D-glutamate-meso-2,6-diaminoheptanedioate + ATP + UDP-N-acetylmuramate → ADP + H+ + Phosphate + UDP-N-acetylmuramoyl-L-alanyl-D-gamma-glutamyl-meso-2,6-diaminopimelate in the cytosol. UDP-N-acetylmuramate:L-alanyl-gamma-D-glutamyl-meso-diaminopimelate ligase, encoded by WP_074973210.1.
- N-Acetyl-D-glucosamine(anhydrous)N-Acetylmuramyl-tripeptide + H2O → N-Acetyl-D-glucosamine + 1,6-anhydrous-N-Acetylmuramyl-tripeptide in the cytosol. N-Acetyl-D-glucosamine(anhydrous)N-Acetylmuramyl-tripeptide beta -1,4-N-acetylglucosaminidase, encoded by WP_074968611.1.
- 1,6-anhydrous-N-Acetylmuramyl-tripeptide + H2O → L-alanine-D-glutamate-meso-2,6-diaminoheptanedioate + 1,6-anhydrous-N-Acetylmuramate in the cytosol. Anhydrous-N-Acetylmuramyl-tripeptide amidase, encoded by ampD.
- N-Acetyl-D-glucosamine(anhydrous)N-Acetylmuramyl-tetrapeptide [periplasm] + H+ [periplasm] → N-Acetyl-D-glucosamine(anhydrous)N-Acetylmuramyl-tetrapeptide [cytosol] + H+ [cytosol]. GlcNAc-anhMurNAc tetrapeptide transport in via proton symport (periplasm), encoded by WP_074971584.1.
- N-Acetyl-D-glucosamine(anhydrous)N-Acetylmuramyl-tetrapeptide + H2O → L-alanine-D-glutamate-meso-2,6-diaminoheptanedioate-D-alanine + N-Acetyl-D-glucosamine(anhydrous)N-Acetylmuramic acid in the cytosol. N-Acetyl-D-glucosamine(anhydrous)N-Acetylmuramyl-tetrapeptide amidase, encoded by ampD.
- L-alanine-D-glutamate-meso-2,6-diaminoheptanedioate-D-alanine + ATP + UDP-N-acetylmuramate → ADP + H+ + Phosphate + UDP-N-acetylmuramoyl-L-alanyl-D-gamma-glutamyl-meso-2,6-diaminopimelate-D-alanine in the cytosol. UDP-N-acetylmuramate:L-alanyl-gamma-D-glutamyl-meso-diaminopimelate-D-alanine ligase, encoded by WP_074973210.1.
- H2O + UDP-N-acetylmuramoyl-L-alanyl-D-gamma-glutamyl-meso-2,6-diaminopimelate-D-alanine → D-Alanine + UDP-N-acetylmuramoyl-L-alanyl-D-gamma-glutamyl-meso-2,6-diaminopimelate in the cytosol. UDP-N-acetylmuramoyl-L-alanyl-D-gamma-glutamyl-meso-2,6-diaminopimelate-D-alanine L,D-carboxypeptidase, no gene assigned.
- N-Acetyl-D-glucosamine(anhydrous)N-Acetylmuramyl-tetrapeptide + H2O → N-Acetyl-D-glucosamine + 1,6-anhydrous-N-Acetylmuramyl-tetrapeptide in the cytosol. N-Acetyl-D-glucosamine(anhydrous)N-Acetylmuramyl-tetrapeptide beta -1,4-N-acetylglucosaminidase, encoded by WP_074968611.1.
- 1,6-anhydrous-N-Acetylmuramyl-tetrapeptide + H2O → L-alanine-D-glutamate-meso-2,6-diaminoheptanedioate-D-alanine + 1,6-anhydrous-N-Acetylmuramate in the cytosol. Anhydrous-N-Acetylmuramyl-tetrapeptide amidase, encoded by ampD.
- H2O + Two disacharide linked murein units, pentapeptide crosslinked tetrapeptide (A2pm->D-ala) (middle of chain) → Two linked disacharide pentapeptide and tetrapeptide murein units (uncrosslinked, middle of chain) in the periplasm. Murein D,D-endopeptidase (murein5px4p) (periplasm), encoded by WP_074969251.1 or WP_074971533.1.
- H2O + Three disacharide linked murein units (tetrapeptide crosslinked tetrapeptide (A2pm->D-ala) & tetrapeptide corsslinked tetrapeptide (A2pm->D-ala)) (middle of chain) → Three disacharide linked murein units (tetrapeptide crosslinked tetrapeptide (A2pm->D-ala), one uncrosslinked tetrapaptide) (middle of chain) in the periplasm. Murein D,D-endopeptidase (murein4px4px4p) (periplasm), encoded by WP_074969251.1 or WP_074971533.1.
- Three disacharide linked murein units (tetrapeptide crosslinked tetrapeptide (A2pm->D-ala), one uncrosslinked tetrapaptide) (middle of chain) → N-Acetyl-D-glucosamine(anhydrous)N-Acetylmuramyl-tetrapeptide + Two disacharide linked murein units, tetrapeptide corsslinked tetrapeptide (A2pm->D-ala) (middle of chain) in the periplasm. Murein lytic transglycosylase (murein4px4p4p) (periplasm), encoded by mltF or mltB or WP_074967948.1 or PotMrB4_RS18490 or WP_074968593.1 or WP_083422322.1 or WP_083422503.1.
- H2O + Two disacharide linked murein units, tetrapeptide corsslinked tetrapeptide (A2pm->D-ala) (middle of chain) → Two linked disacharide tetrapeptide murein units (uncrosslinked, middle of chain) in the periplasm. Murein D,D-endopeptidase (murein4px4p) (periplasm), encoded by WP_074969251.1 or WP_074971533.1.
- Two linked disacharide tetrapeptide murein units (uncrosslinked, middle of chain) → 2 N-Acetyl-D-glucosamine(anhydrous)N-Acetylmuramyl-tetrapeptide in the periplasm. Murein lytic transglycosylase (murein4p4p) (periplasm), encoded by mltF or mltB or WP_074967948.1 or PotMrB4_RS18490 or WP_074968593.1 or WP_083422322.1 or WP_083422503.1.
- H2O + Two disacharide linked murein units, pentapeptide corsslinked tripeptide (A2pm->A2pm) (middle of chain) → Two linked disacharide pentapeptide and tripeptide murein units (uncrosslinked, middle of chain) in the periplasm. Murein L,D-endopeptidase (murein5px3p) (periplasm), encoded by WP_074967177.1 or WP_074967178.1 or WP_074970092.1 or WP_074971594.1 or WP_074973676.1 or WP_074973840.1.
- Two linked disacharide tripeptide murein units (uncrosslinked, middle of chain) → 2 N-Acetyl-D-glucosamine(anhydrous)N-Acetylmuramyl-tripeptide in the periplasm. Murein lytic transglycosylase (murein3p3p) (periplasm), encoded by mltF or mltB or WP_074967948.1 or PotMrB4_RS18490 or WP_074968593.1 or WP_083422322.1 or WP_083422503.1.